AGORA2 Escherichia coli P0304816 5: Tryptophan metabolism
Organism: Escherichia coli P0304816 5
11 reactions and 10 genes.

reaction | equation | compartment | EC | gene rule | PMID
ACACT1r: Acetyl Coenzyme A C-Acetyltransferase | 2 Acetyl-CoA ⇌ Acetoacetyl-CoA + CoA | cytosol | 2.3.1.9 | (ECP03048165_RS15020 or ECP03048165_RS23375) or (ECP03048165_RS23375 or ECP03048165_RS15020 or ECP03048165_RS17800) | -
ANS: anthranilate synthase | chorismate + L-glutamine → anthranilate + L-glutamate + H+ + Pyruvate | cytosol | 4.1.3.27 | 1116181.3.1800_9_6_2_5.peg or 1116181.3.1801_1.peg | -
ANPRT: anthranilate phosphoribosyltransferase | anthranilate + 5-Phospho-alpha-D-ribose 1-diphosphate → Diphosphate + N-(5-Phospho-D-ribosyl)anthranilate | cytosol | 2.4.2.18 | 1116181.3.1800_9_6_2_5.peg | -
PRAI: phosphoribosylanthranilate isomerase | N-(5-Phospho-D-ribosyl)anthranilate ⇌ 1-(2-Carboxyphenylamino)-1-deoxy-D-ribulose 5-phosphate | cytosol | 5.3.1.24 | 1116181.3.1800_9_6_2_5.peg | -
IGPS: indole-3-glycerol-phosphate synthase | 1-(2-Carboxyphenylamino)-1-deoxy-D-ribulose 5-phosphate + H+ → C-(3-Indolyl)-glycerol 3-phosphate + CO2 + H2O | cytosol | 4.1.1.48 | 1116181.3.1800_9_6_2_5.peg | -
TRPS1: tryptophan synthase (indoleglycerol phosphate) | C-(3-Indolyl)-glycerol 3-phosphate + L-serine → Glyceraldehyde 3-phosphate + H2O + L-tryptophan | cytosol | 4.2.1.20 | 1116181.3.1798_10.peg or 1116181.3.1799_11.peg | -
TRPS3r: (1S,2R)-1-C-(indol-3-yl)glycerol 3-phosphate | C-(3-Indolyl)-glycerol 3-phosphate ⇌ Glyceraldehyde 3-phosphate + Indole | cytosol | 4.2.1.20 | ECP03048165_RS09330 and ECP03048165_RS09325 | -
TRPS2: tryptophan synthase (indole) | Indole + L-serine → H2O + L-tryptophan | cytosol | 4.2.1.122, 4.2.1.20 | ECP03048165_RS09330 and ECP03048165_RS09325 | -
L_TRPCOO: Tryptophan 2-monooxygenase | O2 + L-tryptophan → CO2 + H2O + Indole-3-acetamide | cytosol | 1.13.12.3 | - | -
TRPAS2i: Tryptophanase (L-tryptophan) irreversible | H2O + L-tryptophan → Indole + Ammonium + Pyruvate | cytosol | - | - | -
ANS2: anthranilate synthase 2 | chorismate + Ammonium → anthranilate + H2O + H+ + Pyruvate | cytosol | 4.1.3.27 | ECP03048165_RS09345 and unknown gene | -